ModelinRefCondition_utp_c (bgoli/cbmpy-dev), a genome-scale metabolic model of an organism or community that the file does not name: subsystems with one or two reactions
The model file names no subsystems; reactions are grouped by the subsystem or pathway that their identifiers have in BiGG, VMH, KEGG or MetaCyc, so a group may be only a fragment of its pathway.

Nucleotide Metabolism
1. CTP synthase (NH3) (CTPS1), EC 6.3.4.2
   ATP + Ammonium + UTP -> ADP + 2 H+ + Phosphate + CTP  (cytosol)

Peptidoglycan biosynthesis
1. Peptidoglycan subunit synthesis Synechocystis sp. PCC6803 (PPTGS_Syn)
   Undecaprenyl-diphospho-N-acetylmuramoyl-(N-acetylglucosamine)-L-ala-D-glu-meso-2,6-diaminopimeloyl-D-ala-D-ala -> H+ + Peptidoglycan subunit of Synechocystis sp. PCC8603 + Undecaprenyl diphosphate  (cytosol)
2. Flypase (PPTGF_Syn)
   Peptidoglycan subunit of Synechocystis sp. PCC8603 [cytosol] -> Peptidoglycan subunit of Synechocystis sp. PCC8603 [periplasm]

Vitamin B6 metabolism
1. pyridoxine oxidase (PYDXNO), EC 1.1.3.12, 1.4.3.5
   O2 + Pyridoxine <-> Hydrogen peroxide + Pyridoxal  (cytosol)
2. pyridoxine 5'-phosphate oxidase (PDX5PO)
   O2 + Pyridoxine 5'-phosphate <-> Hydrogen peroxide + Pyridoxal 5'-phosphate  (cytosol)

Butanoate metabolism
1. succinate-semialdehyde dehydrogenase (NADP) reversible (SSALyr)
   H2O + NADP+ + Succinic semialdehyde <-> 2 H+ + NADPH + Succinate  (cytosol)
2. HCO3 equilibration reaction (HCO3E), EC 4.2.1.1
   CO2 + H2O <-> H+ + Bicarbonate  (cytosol)

Glyoxylate Metabolism
1. glycerate kinase (GLYCK), EC 2.7.1.31
   ATP + (R)-Glycerate -> ADP + H+ + 3-Phospho-D-glycerate  (cytosol)
2. glyoxalate carboligase (GLXCL), EC 4.1.1.47
   H+ + 2 Glyoxylate -> CO2 + 2-Hydroxy-3-oxopropanoate  (cytosol)

Cofactor biosynthesis: Vitamin B12
1. Precorrin 5 <=> Precorrin 6X (R05219), EC 2.1.1.152
   H2O + S-Adenosyl-L-methionine + Precorrin 5 -> H+ + Acetate + S-Adenosyl-L-homocysteine + Precorrin 6A  (cytosol)
2. precorrin-8X methylmutase (PC8XM), EC 5.4.99.61
   H+ + Precorrin 8 -> Hydrogenobyrinate  (cytosol)

Tetrahydrobiopterin
1. 6-pyruvoyltetrahydropterin synthase (PTHPS), EC 4.2.3.12
   2-Amino-4-hydroxy-6-(erythro-1,2,3-trihydroxypropyl)dihydropteridine triphosphate -> Inorganic triphosphate + 6-Pyruvoyl-5,6,7,8-tetrahydropterin  (cytosol)

ROS Detoxification
1. catalase (CAT), EC 1.11.1.21, 1.11.1.6
   2 Hydrogen peroxide -> O2 + 2 H2O  (cytosol)

Heme Degradation
1. Heme oxygenase 1 (HOXG), EC 1.14.99.3
   5 H+ + 3 O2 + 3 NADPH + Protoheme -> 3 H2O + 3 NADP+ + Biliverdin + Fe2+ + Carbon monoxide  (cytosol)
2. Nad(p)h biliverdin reductase (BILIRED), EC 1.3.1.24
   H+ + NADPH + Biliverdin -> NADP+ + Bilirubin  (cytosol)

PHB byosynthesis
1. acetoacetyl CoA reductase (AACOAR_syn), EC 1.1.1.36
   H+ + NADPH + Acetoacetyl-CoA -> NADP+ + (R)-3-Hydroxybutyryl-CoA  (cytosol)
2. PHB synthetasa (PHBS_syn)
   (R)-3-Hydroxybutyryl-CoA + Growing PHB granule -> CoA + PHB granule  (cytosol)

Respiration
1. polyphosphate kinase (PPK2r)
   ATP + Diphosphate <-> ADP + Inorganic triphosphate  (cytosol)

Carbon fixation
1. Ribulose-bisphosphate carboxylase (RBCh), EC 1.13.11, 4.1.1.39
   O2 + D-Ribulose 1,5-bisphosphate -> 2 H+ + 3-Phospho-D-glycerate + 2-Phosphoglycolate  (cytosol)

TCA cycle
1. Pyruvate dehydrogenase (dihydrolipoamide dehydrogenase) reversible (PDHcr), EC 1.8.1, 1.8.1.4
   NAD+ + Dihydrolipoamide <-> H+ + NADH + Lipoamide  (cytosol)

Amino Acid Metabolism
1. puta3 (PUTA3), EC 1.2.1.88, 1.5.1.12
   NAD+ + H2O + L-Glutamate 5-semialdehyde -> 2 H+ + NADH + L-Glutamate  (cytosol)

Sulfur Cysteine and methionine metabolism
1. ferredoxin-sulfite reductase (SULR_syn), EC 1.8.7.1
   8 H+ + 6 Reduced ferredoxin + Sulfite -> 3 H2O + 6 Oxidized ferredoxin + Hydrogen sulfide  (cytosol)

Nucleotides
1. nucleoside-diphosphate kinase (ATP_dIDP) (NDPK10), EC 2.7.4.6
   ATP + dIDP <-> ADP + dITP  (cytosol)
2. sulfate adenylyltransferase (SADT), EC 2.7.7.4
   ATP + H+ + Sulfate -> Diphosphate + Adenosine 5'-phosphosulfate  (cytosol)

cyanophycin metabolism
1. Cyanophycinase (CYPHYC)
   2 H2O + Cyanophycin (multi-Larginyl-poli [L--aspartic acid]) polimer (n+2) -> L-Aspartate + L-Arginine + Cyanophycin (multi-Larginyl-poli [L--aspartic acid]) polimer (n)  (cytosol)
2. Cyanophycin sinthetase (CYPHYS)
   2 ATP + L-Aspartate + L-Arginine + Cyanophycin (multi-Larginyl-poli [L--aspartic acid]) polimer (n) -> 2 ADP + 2 H+ + 2 Phosphate + Cyanophycin (multi-Larginyl-poli [L--aspartic acid]) polimer (n+2)  (cytosol)

Central Metabolism
1. glycerol-3-phosphate dehydrogenase (FAD) (G3PD), EC 1.1.5.3, 1.1.99.5
   FAD [cytosol] + Glycerol 3-phosphate [cytosol] -> Dihydroxyacetone phosphate [cytosol] + FADH2 [extracellular space]
2. ribulose-bisphosphate carboxylase (RBPC), EC 4.1.1.39
   CO2 + H2O + D-Ribulose 1,5-bisphosphate -> 2 H+ + 2 3-Phospho-D-glycerate  (cytosol)

Steroid biosynthesis
1. squalene mutase (cyclizing) (SQLC), EC 5.4.99.17
   Squalene -> Diploptene  (cytosol)
2. squalene mutase (cyclizing) (SQLC2), EC 4.2.1.129
   H2O + Squalene -> Diplopterol  (cytosol)

Purine metabolism
1. nucleoside-diphosphate kinase (ATP_IDP) (NDPK9), EC 2.7.4.6
   ATP + IDP <-> ADP + ITP  (cytosol)
2. adenine phosphoribosyltransferase (ADPT2), EC 2.4.2.7
   Diphosphate + 5-Amino-1-(5-Phospho-D-ribosyl)imidazole-4-carboxamide <-> 5-Phospho-alpha-D-ribose 1-diphosphate + C04051  (cytosol)

Sterol Metabolism
1. Squalene synthase (SQLS), EC 2.5.1.21
   H+ + NADPH + 2 Farnesyl diphosphate -> NADP+ + 2 Diphosphate + Squalene  (cytosol)

beta-Alanine metabolism
1. beta-Aminopropion aldehyde_NAD+ oxidoreductase (BAMPPALDOX)
   NAD+ + H2O + beta-Aminopropion aldehyde -> 2 H+ + NADH + beta-Alanine  (cytosol)

Pyridoxine Metabolism
1. pyridoxal oxidase (PYDXO), EC 1.4.3.5
   0.5 O2 + 2 H2O + Ammonium + Pyridoxal <-> 2 Hydrogen peroxide + Pyridoxamine  (cytosol)

NAD Metabolism
1. NMN synthetase (NMNS), EC 2.4.2.12
   H+ + 5-Phospho-alpha-D-ribose 1-diphosphate + Nicotinamide -> Diphosphate + NMN  (cytosol)
2. NAD synthase (glutamine-hydrolysing) (NADS2), EC 6.3.5.1
   ATP + H2O + L-Glutamine + Deamino-NAD+ -> H+ + NAD+ + Diphosphate + L-Glutamate + AMP  (cytosol)

Pyrimidine metabolism
1. pyruvate kinase(5) (PYK5), EC 2.7.1.40
   H+ + Phosphoenolpyruvate + IDP -> Pyruvate + ITP  (cytosol)
2. dCTP deaminase (DCTPD2), EC 3.5.4.13
   H+ + H2O + CTP -> Ammonium + UTP  (cytosol)

Hydrogen production
1. Bidirectional [NiFe] Hydrogenase (H2ASE_syn), EC 1.12.1.3, 1.12.1.5
   H+ + NADPH <-> NADP+ + H2  (cytosol)

Gluconeogenesis
1. pyruvate dehydrogenase (lipoamide) (PDHa), EC 1.2.4.1
   H+ + Pyruvate + Lipoamide -> CO2 + S-Acetyldihydrolipoamide  (cytosol)
2. pyruvate dehydrogenase (dihydrolipoamide) reversible (PDHbr), EC 2.3.1.12, 2.3.1.168
   CoA + S-Acetyldihydrolipoamide <-> Acetyl-CoA + Dihydrolipoamide  (cytosol)

Glycine, serine, alanine, and threonine metabolism
1. aspartate kinase, irreversible (ASPKi)
   ATP + L-Aspartate -> ADP + 4-Phospho-L-aspartate  (cytosol)
2. homoserine dehydrogenase (NADH) (HSDx)
   NAD+ + L-Homoserine <-> H+ + NADH + L-Aspartate 4-semialdehyde  (cytosol)

Polyprenyl Metabolism
1. decaprenyl synthase (DPPS), EC 2.5.1.91
   Farnesyl diphosphate + 7 Isopentenyl diphosphate -> 7 Diphosphate + all trans Decaprenyl diphosphate  (cytosol)
2. undecaprenyl-diphosphate synthase (UDPDPS)
   Isopentenyl diphosphate + all trans Decaprenyl diphosphate -> Diphosphate + Undecaprenyl diphosphate  (cytosol)

Phenylalanine metabolism
1. Phenylpyruvate_oxygen oxidoreductase (hydroxylating,decarboxylating) (PPOR), EC 1.13.11.27
   O2 + Phenylpyruvate -> CO2 + 2-Hydroxyphenylacetate  (cytosol)

Transport, Outer Membrane
1. Bicarbonate transport via diffusion (extracellular to periplasm) (HCO3tex)
   Bicarbonate [extracellular space] <-> Bicarbonate [periplasm]

Glycogen and sucrose metabolism
1. sucrose phosphate synthase (SPS), EC 2.4.1.14
   D-Fructose 6-phosphate + UDPglucose -> H+ + UDP + Sucrose 6-phosphate  (cytosol)
2. sucrose-phosphate phosphatase (SPP), EC 3.1.3.24
   H2O + Sucrose 6-phosphate -> Phosphate + Sucrose  (cytosol)

Tyrosine metabolism
1. 3,4-Dihydroxyphenylethyleneglycol_NAD+ oxidoreductase (34DHOXPEGOX), EC 1.1.1.1
   H+ + 3,4-Dihydroxymandelaldehyde + NADH <-> 3,4-Dihydroxyphenylethyleneglycol + NAD+  (cytosol)
2. 4-Hydroxyphenylpyruvate_oxygen oxidoreductase (34HPPOR), EC 1.13.11.27
   3-(4-Hydroxyphenyl)pyruvate + O2 -> CO2 + Homogentisate  (cytosol)

Cholesterol metabolism
1. farnesyltranstransferase (FRTT), EC 2.5.1.29
   Farnesyl diphosphate + Isopentenyl diphosphate -> Diphosphate + Geranylgeranyl diphosphate  (cytosol)

Thiamin Biosynthesis
1. thiazole synthesis from xylulose (THZSN)
   Oxidized ferredoxin + L-Cysteine + L-Tyrosine + 1-deoxy-D-xylulose -> H+ + CO2 + H2O + Pyruvate + Ammonium + Reduced ferredoxin + 4-Hydroxy-benzyl alcohol + 4-Methyl-5-(2-hydroxyethyl)-thiazole  (cytosol)

Thiamine metabolism
1. 4-amino-5-hydroxymethyl-2-methylpyrimidine synthetase (AHMMPS)
   2 H+ + 5-amino-1-(5-phospho-D-ribosyl)imidazole -> Phosphate + 4-Amino-5-hydroxymethyl-2-methylpyrimidine + Glycolaldehyde  (cytosol)

CoA Biosynthesis
1. 4'-Phosphopantothenate:L-cysteine ligase (PPNCL3), EC 6.3.2, 6.3.2.5
   ATP + L-Cysteine + D-4'-Phosphopantothenate -> H+ + Diphosphate + AMP + N-((R)-4-Phosphopantothenoyl)-L-cysteine  (cytosol)

Transport, extracellular
1. co transport via diffusion (extracellular to periplasm) (COt)
   Carbon monoxide [extracellular space] <-> Carbon monoxide [periplasm]

Urea cycle/amino group metabolism
1. arginase (ARGN), EC 3.5.3.1
   H2O + L-Arginine -> Urea + Ornithine  (cytosol)

Calvin cycle/Pentose phosphate pathway
1. phosphoribulokinase (PRUK), EC 2.7.1.19
   ATP + D-Ribulose 5-phosphate -> ADP + H+ + D-Ribulose 1,5-bisphosphate  (cytosol)

Folate biosynthesis
1. dihydroneopterin aldolase (DHNPA)
   Dihydroneopterin -> Glycolaldehyde + 2-Amino-4-hydroxy-6-hydroxymethyl-7,8-dihydropteridine  (cytosol)
2. Dihydropteroate synthase (DHPS)
   4-Aminobenzoate + 2-Amino-4-hydroxy-6-hydroxymethyl-7,8-dihydropteridine -> H2O + Dihydropteroate  (cytosol)

Biomass and maintenance functions
1. Nucleoside-triphosphatase (ATP) (NTP1), EC 3.6.1.15, 3.6.1.3, 3.6.1.5
   ATP + H2O -> ADP + Phosphate + H+  (cytosol)

Galactose metabolism
1. UTP-glucose-1-phosphate uridylyltransferase (GALU)
   H+ + UTP + D-Glucose 1-phosphate <-> Diphosphate + UDPglucose  (cytosol)
2. galactokinase (GALK)
   ATP + D-Galactose -> ADP + H+ + alpha-D-Galactose 1-phosphate  (cytosol)

IMP Biosynthesis
1. phosphoribosylaminoimidazole carboxylase (AIRCr), EC 4.1.1.21
   CO2 + 5-amino-1-(5-phospho-D-ribosyl)imidazole <-> H+ + 5-amino-1-(5-phospho-D-ribosyl)imidazole-4-carboxylate  (cytosol)

Transport, ABC system
1. Urea transport via ABC system (periplasm) (UREAabcpp)
   ATP [cytosol] + H2O [cytosol] + Urea [periplasm] -> ADP [cytosol] + H+ [cytosol] + Phosphate [cytosol] + Urea [cytosol]

Vitamin B12 metabolism
1. threonine-phosphate decarboxylase (THRPD)
   H+ + L-Threonine O-3-phosphate -> CO2 + D-1-Aminopropan-2-ol O-phosphate  (cytosol)

COA SYNTHESIS
1. pantetheine-phosphate adenylyltransferase (PTPAT)
   ATP + H+ + Pantetheine 4'-phosphate <-> Diphosphate + Dephospho-CoA  (cytosol)

Tryptophan metabolism
1. aldehyde dehydrogenase (indole-3-acetaldehyde, NAD) (ALDD20x), EC 1.2.1.3
   NAD+ + H2O + Indole-3-acetaldehyde -> 2 H+ + NADH + Indole-3-acetate  (cytosol)

Peptidoglycan Metabolism
1. UDP-N-acetylmuramoyl-L-alanyl-D-glutamyl-L-lysyl-D-alanyl-D-alanine synthetase (gamma-glutamate) (UGLDDS2), EC 6.3.2.10
   ATP + D-Alanyl-D-alanine + Reduced ferredoxin + UDP-N-acetylmuramoyl-L-alanyl-gamma-D-glutamyl-L-lysine -> ADP + Phosphate + Oxidized ferredoxin + UDP-N-acetylmuramoyl-L-alanyl-gamma-D-glutamyl-L-lysyl-D-alanyl-D-alanine  (cytosol)

Glutathione metabolism
1. glutathione peridoxase (GTHP)
   Hydrogen peroxide + 2 Reduced glutathione <-> 2 H2O + Oxidized glutathione  (cytosol)
2. glutathione hydralase (periplasmic) (GTHRDH_syn), EC 3.4.19, 3.4.19.13
   H2O + Reduced glutathione -> L-Glutamate + Cys-Gly  (cytosol)

Glycine and Serine Metabolism
1. phosphoglycerate dehydrogenase reversible (PGCD), EC 1.1.1.95
   NAD+ + 3-Phospho-D-glycerate -> H+ + NADH + 3-Phosphohydroxypyruvate  (cytosol)
2. glycine hydroxymethyltransferase, reversible (GHMT2r), EC 2.1.2.1
   5,6,7,8-Tetrahydrofolate + L-Serine <-> H2O + Glycine + 5,10-Methylenetetrahydrofolate  (cytosol)

Cofactor and Prosthetic Group Biosynthesis, Porphyrin and Chlorophyll Metabolism
1. cobaltochelatase (COCHL), EC 6.6.1.2
   ATP + H2O + Co2+ + Hydrogenobyrinate a,c diamide -> ADP + 2 H+ + Phosphate + Cob(II)yrinate a,c diamide  (cytosol)

Heme synthesis
1. glutamate-1-semialdehyde aminotransferase (G1SATi)
   L-Glutamate 1-semialdehyde -> 5-Amino-4-oxopentanoate  (cytosol)

Inositol phosphate metabolism
1. myo-Inositol-1-phosphate synthase (MI1PS), EC 5.5.1.4
   D-Glucose 6-phosphate -> 1D-myo-Inositol 1-phosphate  (cytosol)

Terpenoid Biosynthesis
1. geranylgeranyl diphosphate reductase (GGDPR), EC 1.3.1.83
   3 H+ + 3 NADPH + Geranylgeranyl diphosphate -> 3 NADP+ + Phytyl diphosphate  (cytosol)

Phenylalanine, tyrosine and tryptophan biosynthesis
1. Anthranilate synthase 2 (ANS2), EC 4.1.3.27
   chorismate + Ammonium -> H+ + Pyruvate + H2O + Anthranilate  (cytosol)

Glycerolipid metabolism
1. D-Glyceraldehyde dehydrogenase (GLYALDDr), EC 1.2.1.3
   NAD+ + H2O + D-Glyceraldehyde <-> 2 H+ + NADH + (R)-Glycerate  (cytosol)

Phylloquinone biosynthesis
1. demethylphylloquinone methyltransferase (DMTPHT), EC 2.1.1.163
   S-Adenosyl-L-methionine + Demethylphylloquinone -> H+ + S-Adenosyl-L-homocysteine + Phylloquinone  (cytosol)

Glycine, serine and threonine metabolism
1. L-serine ammonia-lyase (SER_AL), EC 4.3.1.15, 4.3.1.17, 4.3.1.19
   L-Serine -> Pyruvate + Ammonium  (cytosol)

Methionine and cysteine metabolism
1. serine O-acetyltransferase, irreversible (SERATi)
   Acetyl-CoA + L-Serine -> CoA + O-Acetyl-L-serine  (cytosol)

Purine synthesis
1. phosphoribosylglycinamide synthetase (PRAGS)
   ATP + Glycine + 5-Phospho-beta-D-ribosylamine -> ADP + H+ + Phosphate + N1-(5-Phospho-D-ribosyl)glycinamide  (cytosol)
2. phosphoribosylaminoimidazolesuccinocarboxamide synthase (PRASCS)
   ATP + L-Aspartate + 5-amino-1-(5-phospho-D-ribosyl)imidazole-4-carboxylate <-> ADP + H+ + Phosphate + (S)-2-[5-Amino-1-(5-phospho-D-ribosyl)imidazole-4-carboxamido]succinate  (cytosol)

UREA CYCLE
1. urease (UREA), EC 3.5.1.5
   2 H+ + H2O + Urea -> CO2 + 2 Ammonium  (cytosol)

Photorespiration/Glyoxylate Degredation
1. oxalate decarboxylase (OXADC), EC 4.1.1.2
   H+ + Oxalate -> CO2 + Formate  (cytosol)

Transport: Thylakoid Membrane
1. O2 transport (diffusion), lumen (O2tu)
   O2 [thylakoid lumen] <-> O2 [cytosol]
2. H2O transport via diffusion (tilacoid) (H2Otu_syn)
   H2O [thylakoid lumen] <-> H2O [cytosol]

Aminosugar metabolism
1. UDP-N-acetyl-D-glucosamine 2-epimerase (Hydrolysis) (UAG2EMA), EC 3.2.1.183, 5.1.3.14, 5.1.3.7
   H2O + UDP-N-acetyl-D-glucosamine <-> H+ + UDP + N-Acetyl-D-mannosamine  (cytosol)

Carbohydrate Metabolism
1. Acetolactate decarboxylase (ACLDC), EC 4.1.1.5
   (S)-2-Acetolactate + H+ <-> CO2 + R-Acetoin  (cytosol)